Path2Models BMID000000141664: Phenylalanine, tyrosine and tryptophan biosynthesis
Organism: Ruminococcus albus (strain ATCC 27210 / DSM 20455 / JCM 14654 / NCDO 2250 / 7)
29 reactions and 18 genes.
The model assigns no subsystems; reactions are grouped by the KEGG pathway of their KEGG reaction, so a group may be only a fragment of its pathway. Arrows are two-way because the pipeline did not curate directions.

reaction | equation | compartment | EC | gene rule | PMID
MNXR5139_i: L-serine hydro-lyase [adding 1-C-(indol-3-yl)glycerol 3-phosphate; L-tryptophan and glyceraldehyde-3-phosphate-forming] | H2O + D-glyceraldehyde 3-phosphate + L-tryptophan zwitterion ⇌ L-serine + (1S,2R)-1-C-(indol-3-yl)glycerol 3-phosphate(2-) | intracellular | 4.2.1.20 | Rumal_1712 or Rumal_1713 or Rumal_3958 | -
MNXR5141_i: (1S,2R)-1-C-(indol-3-yl)glycerol 3-phosphate D-glyceraldehyde-3-phosphate-lyase | indole + D-glyceraldehyde 3-phosphate ⇌ (1S,2R)-1-C-(indol-3-yl)glycerol 3-phosphate(2-) | intracellular | 4.1.2.8, 4.2.1.20 | Rumal_1712 | -
MNXR3091_i: 1-(2-Carboxyphenylamino)-1-deoxy-D-ribulose-5-phosphate carboxy-lyase(cyclizing) | H(+) + 1-(2-carboxylatophenylamino)-1-deoxy-D-ribulose 5-phosphate(3-) ⇌ CO(2) + H2O + (1S,2R)-1-C-(indol-3-yl)glycerol 3-phosphate(2-) | intracellular | 4.1.1.48 | Rumal_1715 | -
MNXR4404_i: prephenate hydro-lyase (decarboxylating; phenylpyruvate-forming) | H(+) + prephenate ⇌ CO(2) + H2O + keto-phenylpyruvate | intracellular | 1.3.1.12, 4.2.1.51, 4.2.1.91 | Rumal_2960 | -
MNXR8552_i: L-arogenate hydro-lyase (decarboxylating; L-phenylalanine-forming) | H(+) + L-arogenate(1-) ⇌ CO(2) + H2O + L-phenylalanine | intracellular | 4.2.1.51, 4.2.1.91 | Rumal_2960 | -
MNXR4402_i: Prephenate:NAD+ oxidoreductase(decarboxylating) | prephenate + NAD(+) ⇌ NADH(2-) + CO(2) + 3-(4-hydroxyphenyl)pyruvate | intracellular | 1.3.1.12, 1.3.1.43, 1.3.1.52 | Rumal_1172 | -
MNXR32524_i: L-tyrosine:2-oxoglutarate aminotransferase | 2-oxoglutarate + L-tyrosine zwitterion ⇌ 3-(4-hydroxyphenyl)pyruvate + L-glutamate | intracellular | 2.6.1.1, 2.6.1.5, 2.6.1.57, 2.6.1.9 | Rumal_0224 | -
MNXR4403_i: Prephenate:NADP+ oxidoreductase(decarboxylating) | CO(2) + 3-(4-hydroxyphenyl)pyruvate + NADPH ⇌ NADP(+) + prephenate | intracellular | 1.3.1.13, 1.3.1.43 | Rumal_1172 | -
MNXR55917_i: Shikimate:NADP+ 3-oxidoreductase | H(+) + NADPH + 3-Dehydroshikimate ⇌ NADP(+) + shikimate | intracellular | 1.1.1.25, 1.1.1.282 | Rumal_0018 | -
MNXR4842_i: ATP:shikimate 3-phosphotransferase | H(+) + 3-phosphoshikimate + ADP ⇌ ATP + shikimate | intracellular | 2.7.1.71 | Rumal_0139 | -
MNXR59365_i: Shikimate:pyrroloquinoline-quinone 3-oxidoreductase | 3-Dehydroshikimate + pyrroloquinoline quinol(3-) ⇌ pyrroloquinoline quinone + shikimate | intracellular | 1.1.5.8, 1.1.99.25 | Rumal_0018 | -
MNXR56274_i: shikimate:NAD+ 3-oxidoreductase | H(+) + NADH(2-) + 3-Dehydroshikimate ⇌ shikimate + NAD(+) | intracellular | 1.1.1.-, 1.1.1.25, 1.1.1.282 | Rumal_0018 | -
MNXR7121_i: L-phenylalanine:NAD+ oxidoreductase (deaminating) | H2O + NAD(+) + L-phenylalanine ⇌ H(+) + NADH(2-) + NH4(+) + keto-phenylpyruvate | intracellular | 1.4.1.20, 1.4.1.9 | Rumal_0224 | -
MNXR729_i: chorismate pyruvate-lyase (amino-accepting; anthranilate-forming) | H(+) + anthranilate + H2O + pyruvate ⇌ NH4(+) + chorismate(2-) | intracellular | 4.1.3.27 | Rumal_1716 or Rumal_1717 | -
MNXR1160_i: 5-O-(1-Carboxyvinyl)-3-phosphoshikimate phosphate-lyase (chorismate-forming) | chorismate(2-) + phosphate ⇌ 5-O-(1-carboxylatovinyl)-3-phosphonatoshikimate | intracellular | 4.2.3.5 | Rumal_0386 | -
MNXR4464_i: Phosphoenolpyruvate:3-phosphoshikimate 5-O-(1-carboxyvinyl)-transferase | 3-phosphoshikimate + phosphoenolpyruvate ⇌ 5-O-(1-carboxylatovinyl)-3-phosphonatoshikimate + phosphate | intracellular | 2.5.1.19 | Rumal_0380 | -
MNXR32743_i: Chorismate pyruvate-lyase (amino-accepting) | H(+) + anthranilate + pyruvate + L-glutamate ⇌ chorismate(2-) + L-glutamine zwitterion | intracellular | 4.1.3.27 | Rumal_1716 or Rumal_1717 | -
MNXR1159_i: Chorismate pyruvatemutase | chorismate(2-) ⇌ prephenate | intracellular | 5.4.99.5 | Rumal_2960 or Rumal_3158 | -
MNXR10200_i: L-Phenylalanine:oxygen oxidoreductase (deaminating) | H2O + dioxygen + L-phenylalanine ⇌ NH4(+) + keto-phenylpyruvate + hydrogen peroxide | intracellular | 1.4.3.2 | Rumal_0224 | -
MNXR14134_i: L-Tyrosine:oxygen oxidoreductase (deaminating) | H(+) + H2O + dioxygen + L-tyrosine zwitterion ⇌ H(+) + NH4(+) + 3-(4-hydroxyphenyl)pyruvate + hydrogen peroxide | intracellular | 1.4.3.2 | Rumal_0224 | -
MNXR18726_i: L-tyrosine:pyruvate aminotransferase | pyruvate + L-tyrosine zwitterion ⇌ 3-(4-hydroxyphenyl)pyruvate + L-alanine zwitterion | intracellular | 2.6.1.58 | Rumal_0224 | -
MNXR8072_i: L-phenylalanine:pyruvate aminotransferase | pyruvate + L-phenylalanine ⇌ keto-phenylpyruvate + L-alanine zwitterion | intracellular | 2.6.1.58 | Rumal_0224 | -
MNXR32168_i: L-Phenylalanine:2-oxoglutarate aminotransferase | 2-oxoglutarate + L-phenylalanine ⇌ keto-phenylpyruvate + L-glutamate | intracellular | 2.6.1.1, 2.6.1.24, 2.6.1.42, 2.6.1.5, 2.6.1.57, 2.6.1.58, 2.6.1.60, 2.6.1.7, 2.6.1.9 | Rumal_0224 | -
MNXR5140_i: L-serine hydro-lyase (adding indole; L-tryptophan-forming) | H2O + L-tryptophan zwitterion ⇌ indole + L-serine | intracellular | 4.2.1.122, 4.2.1.20 | Rumal_1713 or Rumal_3958 or Rumal_1712 | -
MNXR1486_i: Phosphoenolpyruvate:D-erythrose-4-phosphate C-(1-carboxyvinyl)transferase (phosphate hydrolysing, 2-carboxy-2-oxoethyl-forming) | H2O + D-erythrose 4-phosphate(2-) + phosphoenolpyruvate ⇌ 7-phospho-2-dehydro-3-deoxy-D-arabino-heptonate + phosphate | intracellular | 2.5.1.54, 4.1.2.15 | Rumal_0234 | -
MNXR1594_i: 2-Dehydro-3-deoxy-D-arabino-heptonate 7-phosphate phosphate-lyase (cyclyzing) | (-)-3-dehydroquinate + phosphate ⇌ 7-phospho-2-dehydro-3-deoxy-D-arabino-heptonate | intracellular | 4.2.3.4, 4.6.1.3 | Rumal_0379 | -
MNXR55047_i: N-(5-Phospho-D-ribosyl)anthranilate:pyrophosphate phosphoribosyl-transferase | anthranilate + 5-phosphoribosyl diphosphate ⇌ diphosphate(3-) + N-(5-phosphonato-beta-D-ribosyl)anthranilate | intracellular | 2.4.2.18 | Rumal_1716 | -
MNXR4422_i: N-(5-Phospho-beta-D-ribosyl)anthranilate ketol-isomerase | N-(5-phosphonato-beta-D-ribosyl)anthranilate ⇌ 1-(2-carboxylatophenylamino)-1-deoxy-D-ribulose 5-phosphate(3-) | intracellular | 5.3.1.24 | Rumal_1862 | -
MNXR55233_i: 3-Dehydroquinate hydro-lyase | H2O + 3-Dehydroshikimate ⇌ (-)-3-dehydroquinate | intracellular | 4.2.1.10 | Rumal_0442 | -